One subsystem of AGORA2 Escherichia coli P0305260 6, a genome-scale metabolic model of Escherichia coli P0305260 6, version 2.01: 26 reactions and 19 genes.

1. 5-dehydro-D-gluconate reductase, EC 1.1.1.69
   5-Dehydro-D-gluconate + H+ + NADPH <=> D-gluconate + NADP+  (cytosol)

2. gluconokinase, EC 2.7.1.12
   ATP + D-gluconate => 6-Phospho-D-gluconate + ADP + H+  (cytosol)
   Genes: ECP03052606_RS18295

3. 6-phosphogluconate dehydratase, EC 4.2.1.12
   6-Phospho-D-gluconate => 2-Dehydro-3-deoxy-D-gluconate 6-phosphate + H2O  (cytosol)
   Genes: 1116080.3.1913_2.peg

4. 2-dehydro-3-deoxy-phosphogluconate aldolase, EC 4.1.2.14
   2-Dehydro-3-deoxy-D-gluconate 6-phosphate => Glyceraldehyde 3-phosphate + Pyruvate  (cytosol)

5. 2-Deoxy-D-ribose-5-phosphate acetaldehyde-lyase, EC 4.1.2.4
   2-deoxy-D-ribose 5-phosphate(2-) <=> Acetaldehyde + Glyceraldehyde 3-phosphate  (cytosol)
   Genes: ECP03052606_RS23475

6. Transaldolase, EC 2.2.1.2
   Glyceraldehyde 3-phosphate + Sedoheptulose 7-phosphate <=> D-Erythrose 4-phosphate + D-Fructose 6-phosphate  (cytosol)
   Genes: 1116080.3.2561_41.peg or 1116080.3.4629_41.peg

7. Sedoheptulose 1,7-bisphosphate D-glyceraldehyde-3-phosphate-lyase, EC 4.1.2.13
   Sedoheptulose 1,7-bisphosphate <=> Dihydroxyacetone phosphate + D-Erythrose 4-phosphate  (cytosol)
   Genes: ECP03052606_RS15645 or ECP03052606_RS11385

8. Transketolase, EC 2.2.1.1
   D-Erythrose 4-phosphate + D-xylulose 5-phosphate(2-) <=> D-Fructose 6-phosphate + Glyceraldehyde 3-phosphate  (cytosol)
   Genes: 1116080.3.2562_42.peg or 1116080.3.3052_42.peg

9. Transketolase, EC 2.2.1.1
   alpha-D-Ribose 5-phosphate + D-xylulose 5-phosphate(2-) <=> Glyceraldehyde 3-phosphate + Sedoheptulose 7-phosphate  (cytosol)
   Genes: 1116080.3.2562_42.peg or 1116080.3.3052_42.peg

10. ATPSedoheptulose 7-phosphate 1-phosphotransferase, EC 2.7.1.11
   ATP + Sedoheptulose 7-phosphate => ADP + H+ + Sedoheptulose 1,7-bisphosphate  (cytosol)
   Genes: ECP03052606_RS20955

11. Phosphogluconate Dehydrogenase, EC 1.1.1.351, 1.1.1.44
   6-Phospho-D-gluconate + NADP+ => CO2 + NADPH + D-ribulose 5-phosphate(2-)  (cytosol)
   Genes: 1116080.3.2139_18.peg

12. Ribulose 5-Phosphate 3-Epimerase, EC 5.1.3.1
   D-ribulose 5-phosphate(2-) <=> D-xylulose 5-phosphate(2-)  (cytosol)
   Genes: ECP03052606_RS18045

13. Ribose-5-Phosphate Isomerase, EC 5.3.1.6
   alpha-D-Ribose 5-phosphate <=> D-ribulose 5-phosphate(2-)  (cytosol)

14. Deoxyribokinase, EC 2.7.1.15
   ATP + 2-deoxy-D-ribose => 2-deoxy-D-ribose 5-phosphate(2-) + ADP + H+  (cytosol)
   Genes: ECP03052606_RS20135

15. 2-Deoxy-D-Ribose 1-Phosphate 1, 5-Phosphomutase Ec:5.4.2.7
   2-Deoxy-D-ribose 1-phosphate <=> 2-deoxy-D-ribose 5-phosphate(2-)  (cytosol)
   Genes: ECP03052606_RS23485

16. beta-D-Glucose-6-phosphateNADP+ 1-oxoreductase, EC 1.1.1.49
   beta-D-glucose 6-phosphate + NADP+ <=> 6-phospho-D-glucono-1,5-lactone + H+ + NADPH  (cytosol)
   Genes: 1116080.3.1914_46.peg

17. 6-Phosphogluconolactonase, EC 3.1.1.31
   6-phospho-D-glucono-1,5-lactone + H2O => 6-Phospho-D-gluconate + H+  (cytosol)
   Genes: 1116080.3.790_32.peg

18. glucose 6-phosphate dehydrogenase
   D-Glucose 6-phosphate + NADP+ => 6-phospho-D-glucono-1,5-lactone + H+ + NADPH  (cytosol)
   Genes: 1116080.3.1914_46.peg

19. Glucose dehydrogenase (ubiquinone-8 as acceptor), periplasmatic
   D-glucose [periplasm] + H2O [periplasm] + Ubiquinone-8 [cytosol] => D-gluconate [periplasm] + H+ [periplasm] + Ubiquinol-8 [cytosol]

20. L-idonate 5-dehydrogenase, EC 1.1.1.264
   5-Dehydro-D-gluconate + H+ + NADH <=> L-Idonate + NAD+  (cytosol)

21. Phosphopentomutase, EC 5.4.2.-, 5.4.2.2, 5.4.2.7
   alpha-D-Ribose 1-phosphate <=> alpha-D-Ribose 5-phosphate  (cytosol)
   Genes: ECP03052606_RS23485

22. Phosphoribosylpyrophosphate Synthetase, EC 2.7.6.1
   ATP + alpha-D-Ribose 5-phosphate <=> AMP + H+ + 5-Phospho-alpha-D-ribose 1-diphosphate  (cytosol)
   Genes: ECP03052606_RS06845

23. Ribokinase, EC 2.7.1.15
   ATP + D-ribose => ADP + H+ + alpha-D-Ribose 5-phosphate  (cytosol)
   Genes: ECP03052606_RS20135

24. D-Ribulokinase, EC 2.7.1.47
   ATP + D-ribulose => ADP + H+ + D-ribulose 5-phosphate(2-)  (cytosol)
   Genes: ECP03052606_RS00255

25. L-ribulokinase (L-ribulose), EC 2.7.1.16
   ATP + L-Ribulose => ADP + H+ + L-Ribulose 5-phosphate  (cytosol)
   Genes: ECP03052606_RS00255

26. Xylulokinase, EC 2.7.1.17
   ATP + D-xylulose => ADP + H+ + D-xylulose 5-phosphate(2-)  (cytosol)
   Genes: ECP03052606_RS18950

Genes: ECP03052606_RS20135, ECP03052606_RS23475, 1116080.3.1913_2.peg, ECP03052606_RS15645, ECP03052606_RS11385, 1116080.3.1914_46.peg, 1116080.3.2139_18.peg, ECP03052606_RS18295, ECP03052606_RS20955, 1116080.3.790_32.peg, ECP03052606_RS23485, ECP03052606_RS06845, ECP03052606_RS00255, ECP03052606_RS18045, 1116080.3.2561_41.peg, 1116080.3.4629_41.peg, 1116080.3.2562_42.peg, 1116080.3.3052_42.peg, ECP03052606_RS18950

Subsystem: Pentose phosphate pathway